A KEGG organism pathway
Organism: Paenibacillus sp. IHBB 10380 (Prokaryotes > Bacteria > Bacilli > Paenibacillus)
Derived from the reference map by orthology, which does not show that the pathway is active here.

Genes
* UB51_09500: peptide synthetase [K15661]

Name of this pathway: Nonribosomal peptide structures - Paenibacillus sp. IHBB 10380
KEGG pathway pih01054
Class: Metabolism > Metabolism of terpenoids and polyketides
